Inositol phosphate metabolism in Escherichia coli W26
Subsystem of AGORA2 Escherichia coli W26, a genome-scale metabolic model of Escherichia coli W26, version 2.01. It holds 3 reactions and 1 gene.

reaction | equation | compartment | EC | gene rule | PMID
Myo-Inositol 1-Phosphatase | H2O + 1D-myo-inositol 1-phosphate(2-) → myo-inositol + phosphate | cytosol | 3.1.3.25 | ECW26_RS12010 | -
Myo-Inositol 3-Phosphatase | H2O + 1D-myo-inositol 3-phosphate(2-) → myo-inositol + phosphate | cytosol | 3.1.3.25 | ECW26_RS12010 | -
Myo-Inositol 4-Phosphatase | H2O + 1D-myo-inositol 4-phosphate(2-) → myo-inositol + phosphate | cytosol | 3.1.3.25 | ECW26_RS12010 | -